One subsystem of Path2Models BMID000000140339, a genome-scale metabolic model of Methanohalophilus mahii (strain ATCC 35705 / DSM 5219 / SLP): 17 reactions and 29 genes.
The model assigns no subsystems; reactions are grouped by the KEGG pathway of their KEGG reaction, so a group may be only a fragment of its pathway. Arrows are two-way because the pipeline did not curate directions.

- D-fructofuranose 1,6-bisphosphate(4-) ⇌ D-glyceraldehyde 3-phosphate + glycerone phosphate in the intracellular. D-fructose-1,6-bisphosphate D-glyceraldehyde-3-phosphate-lyase (glycerone-phosphate-forming) (EC 4.1.2.13), encoded by MMAH_RS01015 or MMAH_RS01190 or MMAH_RS03495 or MetaCyc_GHP5_242_MONOMER or MetaCyc_GHP5_716_MONOMER.
- glycerone phosphate ⇌ D-glyceraldehyde 3-phosphate in the intracellular. D-glyceraldehyde-3-phosphate aldose-ketose-isomerase (EC 5.3.1.1), encoded by tpiA or MetaCyc_GHP5_236_MONOMER.
- H(+) + NADH(2-) + 3-phosphonato-D-glyceroyl phosphate(4-) ⇌ D-glyceraldehyde 3-phosphate + NAD(+) + phosphate in the intracellular. D-glyceraldehyde-3-phosphate:NAD+ oxidoreductase (phosphorylating) (EC 1.2.1.12, 1.2.1.13, 1.2.1.59), encoded by MMAH_RS05795.
- H(+) + 3-phosphonato-D-glyceroyl phosphate(4-) + NADPH ⇌ NADP(+) + D-glyceraldehyde 3-phosphate + phosphate in the intracellular. D-glyceraldehyde-3-phosphate:NADP+ oxidoreductase (phosphorylating) (EC 1.2.1.13, 1.2.1.59), encoded by MMAH_RS05795 or MetaCyc_GHP5_1196_MONOMER.
- H(+) + oxaloacetate + NADPH ⇌ NADP(+) + (S)-malate in the intracellular. (S)-malate:NADP+ oxidoreductase (EC 1.1.1.299, 1.1.1.82), encoded by mdh.
- H(+) + NADH(2-) + oxaloacetate ⇌ NAD(+) + (S)-malate in the intracellular. (S)-malate:NAD+ oxidoreductase (EC 1.1.1.299, 1.1.1.37, 1.1.1.38), encoded by mdh or MetaCyc_GHP5_1144_MONOMER.
- NAD(+) + (S)-malate ⇌ NADH(2-) + CO(2) + pyruvate in the intracellular. (S)-malate:NAD+ oxidoreductase (decarboxylating) (EC 1.1.1.38, 1.1.1.39, 1.1.1.40, 4.1.1.3), encoded by MMAH_RS02360 or MetaCyc_GHP5_486_MONOMER.
- 2 H(+) + 2 3-phospho-D-glycerate ⇌ D-ribulose 1,5-bisphosphate(4-) + CO(2) + H2O in the intracellular. 3-phospho-D-glycerate carboxy-lyase (dimerizing; D-ribulose-1,5-bisphosphate-forming) (EC 4.1.1.39), encoded by MMAH_RS04670 or MetaCyc_GHP5_962_MONOMER.
- CO(2) + pyruvate + NADPH ⇌ NADP(+) + (S)-malate in the intracellular. (S)-Malate:NADP+ oxidoreductase(oxaloacetate-decarboxylating) (EC 1.1.1.38, 1.1.1.39, 1.1.1.40, 4.1.1.3), encoded by MetaCyc_GHP5_486_MONOMER.
- CO(2) + ADP + phosphoenolpyruvate ⇌ ATP + oxaloacetate in the intracellular. ATP:oxaloacetate carboxy-lyase (transphosphorylating;phosphoenolpyruvate-forming) (EC 4.1.1.49), no gene assigned.
- oxaloacetate + L-glutamate ⇌ 2-oxoglutarate + L-aspartate(1-) in the intracellular. L-Aspartate:2-oxoglutarate aminotransferase (EC 2.6.1.1), encoded by MMAH_RS05605 or MMAH_RS09340 or MetaCyc_GHP5_1159_MONOMER.
- pyruvate + L-glutamate ⇌ 2-oxoglutarate + L-alanine zwitterion in the intracellular. L-Alanine:2-oxoglutarate aminotransferase (EC 2.6.1.2), encoded by MMAH_RS05605 or MMAH_RS09340.
- pyruvate + ATP + phosphate ⇌ H(+) + diphosphate(3-) + AMP + phosphoenolpyruvate in the intracellular. ATP:pyruvate,phosphate phosphotransferase (EC 2.7.9.1), encoded by ppdK or MetaCyc_GHP5_669_MONOMER.
- D-erythrose 4-phosphate(2-) + glycerone phosphate ⇌ sedoheptulose 1,7-bisphosphate(4-) in the intracellular. Sedoheptulose 1,7-bisphosphate D-glyceraldehyde-3-phosphate-lyase (EC 4.1.2.-, 4.1.2.13), encoded by MMAH_RS01015 or MMAH_RS01190 or MMAH_RS03495.
- H2O + D-fructofuranose 1,6-bisphosphate(4-) ⇌ beta-D-fructofuranose 6-phosphate(2-) + phosphate in the intracellular. D-Fructose-1,6-bisphosphate 1-phosphohydrolase (EC 3.1.3.11), encoded by glpX or MMAH_RS08205 or pfkC or MetaCyc_GHP5_1197_MONOMER or MetaCyc_GHP5_1708_MONOMER.
- 3-phosphonato-D-glyceroyl phosphate(4-) + ADP ⇌ 3-phospho-D-glycerate + ATP in the intracellular. ATP:3-phospho-D-glycerate 1-phosphotransferase (EC 2.7.2.3), encoded by MMAH_RS08240 or MetaCyc_GHP5_1702_MONOMER.
- D-ribulose 5-phosphate(2-) ⇌ D-ribose 5-phosphate in the intracellular. D-ribose-5-phosphate aldose-ketose-isomerase (EC 5.3.1.20, 5.3.1.6), encoded by rpiA or MetaCyc_GHP5_882_MONOMER.

Subsystem: Carbon fixation in photosynthetic organisms